Pyrimidine metabolism in Parabacteroides merdae
Subsystem of 46503.2312 (emmamglass/PATHGENN), a genome-scale metabolic model of Parabacteroides merdae. It holds 50 reactions and 43 genes.
The model file names no subsystems; reactions are grouped by the subsystem or pathway that their identifiers have in BiGG, VMH, KEGG or MetaCyc, so a group may be only a fragment of its pathway.
Gene identifiers with a prefix, such as hhm:BN341_18130, appear to be sequence matches in KEGG and can belong to other species.

reaction | equation | compartment | EC | gene rule | PMID
CTP synthase | ATP + L-Glutamine + UTP + H2O -> ADP + Phosphate + L-Glutamate + CTP + 2 H+ | cytosol | 6.3.4.2 | hhm:BN341_18130 or pdi:BDI_0519 | -
Utp:Ammonia Ligase (Adp-Forming) | NH3 + ATP + UTP -> ADP + Phosphate + CTP + 2 H+ | cytosol | 6.3.4.2 | hhm:BN341_18130 or pdi:BDI_0519 | -
OPRT | Orotidylic acid + PPi + H+ <-> PRPP + Orotate | cytosol | 2.4.2.10 | pdi:BDI_3691 | -
UMP diphosphorylase | Uracil + PRPP -> PPi + H+ + UMP | cytosol | 2.4.2.9 | pdi:BDI_1151 | -
Ump Kinase | UMP + ATP + H+ <-> UDP + ADP | cytosol | 2.7.4.14, 2.7.4.22, 2.7.4.4 | pdi:BDI_3371 or pdi:BDI_3739 or eel:EUBELI_01147 | -
Rxnqt-4150 | H2O + UMP -> Uridine + Phosphate | cytosol | 3.1.3.5 | gpa:GPA_27650 or pdi:BDI_2635 | -
Uridine:Phosphate Alpha-D-Ribosyltransferase | Phosphate + Uridine <-> Uracil + Ribose 1-phosphate | cytosol | 2.4.2.2, 2.4.2.3 | pdi:BDI_2117 or glo:Glov_2578 | -
deoxyuridine:orthophosphate 2-deoxy-D-ribosyltransferase | Phosphate + Deoxyuridine <-> deoxyribose-1-phosphate + Uracil | cytosol | 2.4.2.1, 2.4.2.23, 2.4.2.3 | pdi:BDI_2117 or parc:CI960_09140 or glo:Glov_2578 | -
Cytidine Deaminase | H2O + H+ + Cytidine <-> NH3 + Uridine | cytosol | 3.5.4.5 | parc:CI960_16920 | -
ITP:uridine 5'-phosphotransferase | ITP + Uridine <-> H+ + IDP + UMP | cytosol | 2.7.1.48 | parc:CI960_22030 | -
ITP:cytidine 5'-phosphotransferase | ITP + Cytidine <-> CMP + H+ + IDP | cytosol | 2.7.1.48 | parc:CI960_22030 | -
dUTP:uridine 5'-phosphotransferase | Uridine + dUTP <-> H+ + UMP + dUDP | cytosol | 2.7.1.48 | parc:CI960_22030 | -
dGTP:uridine 5'-phosphotransferase | dGTP + Uridine <-> H+ + UMP + dGDP | cytosol | 2.7.1.48 | parc:CI960_22030 | -
GTP:uridine 5'-phosphotransferase | GTP + Uridine <-> GDP + H+ + UMP | cytosol | 2.7.1.48 | parc:CI960_22030 | -
UTP:uridine 5'-phosphotransferase | UTP + Uridine <-> UDP + H+ + UMP | cytosol | 2.7.1.48 | parc:CI960_22030 | -
dCTP:uridine 5'-phosphotransferase | Uridine + dCTP <-> H+ + UMP + dCDP | cytosol | 2.7.1.48 | parc:CI960_22030 | -
dTTP:uridine 5'-phosphotransferase | Uridine + TTP <-> H+ + UMP + dTDP | cytosol | 2.7.1.48 | parc:CI960_22030 | -
ATP:uridine 5'-phosphotransferase | ATP + Uridine <-> ADP + H+ + UMP | cytosol | 2.7.1.48 | parc:CI960_22030 | -
dATP:uridine 5'-phosphotransferase | dATP + Uridine <-> H+ + UMP + dADP | cytosol | 2.7.1.48 | parc:CI960_22030 | -
dATP:cytidine 5'-phosphotransferase | dATP + Cytidine <-> CMP + H+ + dADP | cytosol | 2.7.1.48 | parc:CI960_22030 | -
dTTP:cytidine 5'-phosphotransferase | TTP + Cytidine <-> dTDP + CMP + H+ | cytosol | 2.7.1.48 | parc:CI960_22030 | -
Cytidylate Kinase | ATP + H+ + dCMP <-> dCDP + ADP | cytosol | 2.7.4.14, 2.7.4.25 | pdi:BDI_3739 or eel:EUBELI_01147 | -
2'-Deoxycytidine diphosphate:oxidized-thioredoxin 2'-oxidoreductase | CDP + trdrd <-> H2O + dCDP + trdox | cytosol | 1.17.4.1 | amt:Amet_4520 or pdi:BDI_0002 | -
dCTP:cytidine 5'-phosphotransferase | dCTP + Cytidine <-> CMP + H+ + dCDP | cytosol | 2.7.1.48 | parc:CI960_22030 | -
2'-Deoxyuridine 5'-diphosphate:oxidized-thioredoxin | trdrd + UDP <-> dUDP + trdox + H2O | cytosol | 1.17.4.1 | amt:Amet_4520 or pdi:BDI_0002 | -
dUTP:cytidine 5'-phosphotransferase | dUTP + Cytidine <-> CMP + H+ + dUDP | cytosol | 2.7.1.48 | parc:CI960_22030 | -
Thioredoxin Reductase (Nadph) | NADPH + H+ + trdox <-> NADP + trdrd | cytosol | 1.6.4.5, 1.8.1.9 | mhas:MHAS_00306 or tpr:Tpau_2496 or req:REQ_25220 or pdi:BDI_0401 or lhr:R0052_02765 or mhas:MHAS_02123 or tfa:BW733_11380 or bprs:CK3_07190 | -
dGTP:cytidine 5'-phosphotransferase | dGTP + Cytidine <-> CMP + H+ + dGDP | cytosol | 2.7.1.48 | parc:CI960_22030 | -
(S)-Dihydroorotate:Nad+ Oxidoreductase | NAD + S-Dihydroorotate <-> NADH + H+ + Orotate | cytosol | 1.3.1.14, 1.3.3.2 | parc:CI960_09275 | -
5'-Nucleotidase (Dcmp) | dCMP + H2O -> Deoxycytidine + Phosphate | cytosol | 3.1.3.-, 3.1.3.5 | gpa:GPA_27650 or pdi:BDI_2635 | -
Deoxycytidine aminohydrolase | H2O + H+ + Deoxycytidine <-> NH3 + Deoxyuridine | cytosol | 3.5.4.14, 3.5.4.5 | parc:CI960_16920 | -
Cytidine-5'-Monophosphate Phosphohydrolase | CMP + H2O -> Cytidine + Phosphate | cytosol | 3.1.3.5, 3.1.3.91 | gpa:GPA_27650 or pdi:BDI_2635 | -
UTP:cytidine 5'-phosphotransferase | UTP + Cytidine <-> UDP + CMP + H+ | cytosol | 2.7.1.48 | parc:CI960_22030 | -
ATP:cytidine 5'-phosphotransferase | ATP + Cytidine <-> ADP + CMP + H+ | cytosol | 2.7.1.-, 2.7.1.213, 2.7.1.48 | parc:CI960_22030 or mfc:BRM9_1693 | -
GTP:cytidine 5'-phosphotransferase | GTP + Cytidine <-> GDP + CMP + H+ | cytosol | 2.7.1.-, 2.7.1.48 | parc:CI960_22030 | -
Cytidylate Kinase | ATP + CMP + H+ <-> CDP + ADP | cytosol | 2.7.4.14, 2.7.4.25 | pdi:BDI_3739 or eel:EUBELI_01147 | -
Dcmp Aminohydrolase | H2O + H+ + dCMP <-> NH3 + dUMP | cytosol | 3.5.4.12 | pdi:BDI_0206 | -
5'-Nucleotidase (Dump) | dUMP + H2O -> Deoxyuridine + Phosphate | cytosol | 3.1.3.5 | gpa:GPA_27650 or pdi:BDI_2635 | -
5,10-Methylenetetrahydrofolate:dUMP C-methyltransferase | 5-10-Methylenetetrahydrofolate + dUMP -> dTMP + Dihydrofolate | cytosol | 2.1.1.45 | pdi:BDI_3749 | -
5'-nucleotidase (dTMP) | dTMP + H2O -> Thymidine + Phosphate | cytosol | 3.1.3.35, 3.1.3.5 | gpa:GPA_27650 or pdi:BDI_2635 | -
ATP:dTMP phosphotransferase | ATP + H+ + dTMP -> ADP + dTDP | cytosol | 2.7.4.12, 2.7.4.13, 2.7.4.9 | - | -
CARBPSYN-RXN | H2O + 2 ATP + L-Glutamine + H2CO3 -> 2 ADP + Phosphate + L-Glutamate + 2 H+ + Carbamoylphosphate | cytosol | 6.3.5.5 | pdi:BDI_3425 or haxi:HAALTHF_04080n or parc:CI960_06835 or pdi:BDI_0580 | -
ASPCARBTRANS-RXN | L-Aspartate + Carbamoylphosphate -> N-Carbamoyl-L-aspartate + Phosphate + H+ | cytosol | 2.1.3.2 | pdi:BDI_0841 or pdi:BDI_0840 | -
Dihydroorotase | H+ + N-Carbamoyl-L-aspartate <-> H2O + S-Dihydroorotate | cytosol | 3.5.2.3 | parc:CI960_10675 | -
Dihydroorotate Dehydrogenase (Ambiguous) | O2 + S-Dihydroorotate -> H2O2 + Orotate | cytosol | 1.3.3.1, 1.3.98.1 | ldb:Ldb1530 or pdi:BDI_0543 | -
5-Methylcytosine aminohydrolase | 5-Methylcytosine + H2O + H+ <-> Thymine + NH3 | cytosol | 3.5.4.1 | loki:Lokiarch_40350 | -
Dutp Pyrophosphatase | dUTP + H2O -> PPi + 2 H+ + dUMP | cytosol | 3.6.1.19, 3.6.1.23 | pdi:BDI_3174 or pdi:BDI_3792 or parc:CI960_21225 | -
ODCase | H+ + Orotidylic acid -> CO2 + UMP | cytosol | 4.1.1.23 | pdi:BDI_2103 | -
Cytidine-5'-Monophosphate Phosphoribohydrolase | H2O + CMP <-> Cytosine + alpha-D-Ribose 5-phosphate | cytosol | 3.2.2.10 | gag:Glaag_1138 | -
Cytosine aminohydrolase | Cytosine + H2O + H+ -> Uracil + NH3 | cytosol | 3.5.4.1 | loki:Lokiarch_40350 | -